One subsystem of 904144.3 (emmamglass/bacterialvaginosis_interactions), a genome-scale metabolic model of Gardnerella greenwoodii 101: 4 reactions and 7 genes.
The model file names no subsystems; reactions are grouped by the subsystem or pathway that their identifiers have in BiGG, VMH, KEGG or MetaCyc, so a group may be only a fragment of its pathway.
Gene identifiers with a prefix, such as bbp:BBPR_0482, appear to be sequence matches in KEGG and can belong to other species.

reaction | equation | compartment | EC | gene rule | PMID
Lactose galactohydrolase | beta-Lactose + H2O ⇌ beta D-Galactose + ALPHA-D-GLUCOSE | cytosol | 3.2.1.108 | bbp:BBPR_0482 or bbf:BBB_0459 | -
Sucrose Alpha-Glucohydrolase | Sucrose + H2O ⇌ D-Fructose + ALPHA-D-GLUCOSE | cytosol | 3.2.1.10, 3.2.1.20, 3.2.1.26 | gwc:GWCH70_0704 or gva:HMPREF0424_1332 | -
4-epimerase | UDP-glucose ⇌ UDP-galactose | cytosol | 5.1.3.2 | gva:HMPREF0424_1119 | -
UDP-D-galactopyranose furanomutase | UDP-galactose ⇌ UDP-D-galacto-1,4-furanose | cytosol | 5.4.99.9 | lacy:A4V08_23345 or gva:HMPREF0424_1179 | -

Genes: lacy:A4V08_23345, gva:HMPREF0424_1179, bbp:BBPR_0482, bbf:BBB_0459, gwc:GWCH70_0704, gva:HMPREF0424_1332, gva:HMPREF0424_1119

Subsystem: Galactose metabolism